AGORA2 Shigella flexneri K 315: Unassigned
Organism: Shigella flexneri K 315
4 reactions and 2 genes.

reaction | equation | compartment | EC | gene rule | PMID
r0318i: Propanoate:CoA ligase (AMP-forming) irreversible | ATP + proton + Propionate => Propinol adenylate + Diphosphate | cytosol | - | BE26_RS19190 | -
r0220: Propinol Adenylate:Coa Ligase (AMP-Forming) Ec:6.2.1.17 Ec:6.2.1.1 | Propinol adenylate + Coenzyme A <=> AMP + proton + Propanoyl-CoA | cytosol | 6.2.1.17 | BE26_RS19190 | -
r0422: Isocitrate:NADP+ Oxidoreductase (Decarboxylating) Ec:1.1.1.42 | Isocitrate + Nicotinamide adenine dinucleotide phosphate <=> oxalatosuccinate(3-) + proton + Nicotinamide adenine dinucleotide phosphate - reduced | cytosol | 1.1.1.42 | BE26_RS12100 | -
r0082: Oxalosuccinate:NADP+ Oxidoreductase (Decarboxylating) Ec:1.1.1.42 | oxalatosuccinate(3-) + proton => 2-Oxoglutarate + Carbon dioxide | cytosol | 1.1.1.42 | BE26_RS12100 | -

Genes: BE26_RS12100, BE26_RS19190